1196184.3 (emmamglass/PATHGENN): Phenylalanine metabolism
Organism: Listeria monocytogenes serotype 1/2a str. 08-6997
11 reactions and 20 genes.
The model file names no subsystems; reactions are grouped by the subsystem or pathway that their identifiers have in BiGG, VMH, KEGG or MetaCyc, so a group may be only a fragment of its pathway.
Gene identifiers with a prefix, such as fbt:D770_25305, appear to be sequence matches in KEGG and can belong to other species.

- 2-Phenylacetamide + H2O + H+ ⇌ PACT + NH3 in the cytosol. 2-phenylacetamide amidohydrolase (EC 3.5.1.4), encoded by fbt:D770_25305 or lagg:B0E33_10030 or lmn:LM5578_0257 or lmn:LM5578_0928.
- ATP + CoA + PACT → Phenylacetyl-CoA + PPi + AMP + 2 H+ in the cytosol. Phenylacetate-Coa Ligase (EC 6.2.1.30), encoded by dba:Dbac_1405 or dalk:DSCA_28400.
- 2 Chinone + H2O + Phenylacetyl-CoA ⇌ Phenylglyoxylyl-CoA + 2 Quinol in the cytosol. phenylacetyl-CoA:quinone oxidoreductase (EC 1.17.5.1), encoded by aza:AZKH_2905.
- H2O + Phenylglyoxylyl-CoA → Benzoylformate + CoA + H+ in the cytosol. phenylglyoxylyl-CoA hydrolase (EC 3.1.2.25), encoded by aza:AZKH_2905.
- Caffeoyl-CoA + S-Adenosyl-L-methionine ⇌ Feruloyl-CoA + S-Adenosyl-homocysteine + H+ in the cytosol. Caffeoyl-CoA O-methyltransferase (EC 2.1.1.104), encoded by bce:BC4378.
- (E)-Cinnamate + NADH + H+ ⇌ Phenylpropanoate + NAD in the cytosol. Phenylpropanoate:NAD+ delta2-oxidoreductase (EC 1.3.1.31), encoded by tep:TepRe1_1798 or amo:Anamo_0184.
- (3S)-3-Hydroxyadipyl-CoA ⇌ 5-Carboxy-2-pentenoyl-CoA + H2O in the cytosol. 2,3-Dehydroadipyl-Coa Hydratase (EC 4.2.1.17), encoded by dex:HWD60_13890.
- Hippurate + H2O ⇌ Glycine + Benzoate in the cytosol. N-Benzoylglycine amidohydrolase (EC 3.5.1.32), encoded by alf:CFBP5473_01415 or pao:Pat9b_5808.
- NAD + CoA + Acetaldehyde ⇌ NADH + Acetyl-CoA + H+ in the cytosol. Acetaldehyde Dehydrogenase (Acetylating) (EC 1.2.1.10), encoded by lmn:LM5578_1252 or lmo:lmo1634.
- L-Glutamate + Phenylpyruvate ⇌ 2-Oxoglutarate + L-Phenylalanine in the cytosol. Phenylalanine Transaminase (EC 2.6.1.1, 2.6.1.5, 2.6.1.57), encoded by lmn:LM5578_2126 or pfu:PF0522 or mdv:C5Q96_00430 or lmn:LM5578_2098.
- D-Phenylalanine + 2-Oxoglutarate ⇌ Phenylpyruvate + D-Glutamate in the cytosol. D-Phenylalanine:2-oxoglutarate aminotransferase (EC 2.6.1.21), encoded by lmn:LM5578_1766.

Genes: fbt:D770_25305, lagg:B0E33_10030, lmn:LM5578_0257, lmn:LM5578_0928, dba:Dbac_1405, dalk:DSCA_28400, aza:AZKH_2905, lmn:LM5578_2126, pfu:PF0522, mdv:C5Q96_00430, lmn:LM5578_2098, lmn:LM5578_1766, bce:BC4378, tep:TepRe1_1798, amo:Anamo_0184, dex:HWD60_13890, alf:CFBP5473_01415, pao:Pat9b_5808, lmn:LM5578_1252, lmo:lmo1634